Valine, leucine, and isoleucine metabolism in an organism or community that the file does not name
Subsystem of SRR9205533.asm1 (Gibbons-Lab/2021_microbiome_course_data), a genome-scale metabolic model of an organism or community that the file does not name. It holds 20 reactions and 15 genes.
The model file names no subsystems; reactions are grouped by the subsystem or pathway that their identifiers have in BiGG, VMH, KEGG or MetaCyc, so a group may be only a fragment of its pathway.

1. Dihydroxy-acid dehydratase (2,3-dihydroxy-3-methylbutanoate), EC 4.2.1.9
   (R)-2,3-Dihydroxy-3-methylbutanoate => 3-Methyl-2-oxobutanoate + H2O  (cytosol)
   Genes: k141_37_32

2. 2-isopropylmalate synthase, EC 2.3.3.13
   3-Methyl-2-oxobutanoate + Acetyl-CoA + H2O => 3-Carboxy-3-hydroxy-4-methylpentanoate + CoA + H+  (cytosol)
   Genes: k141_37_25 or k141_37_28

3. 2-isopropylmalate hydratase, EC 4.2.1.33
   2-Isopropylmaleate + H2O <=> 3-Carboxy-3-hydroxy-4-methylpentanoate  (cytosol)
   Genes: k141_37_26 or k141_37_27 or (k141_37_26 and k141_37_27)

4. Valine transaminase, EC 2.6.1.42, 2.6.1.6
   2-Oxoglutarate + L-Valine <=> 3-Methyl-2-oxobutanoate + L-Glutamate  (cytosol)
   Genes: k141_40_102 or k141_54_381

5. Valine-pyruvate aminotransferase, EC 2.6.1.66
   3-Methyl-2-oxobutanoate + L-Alanine <=> Pyruvate + L-Valine  (cytosol)
   Genes: k141_4_69

6. 2-aceto-2-hydroxybutanoate synthase, EC 2.2.1.6
   2-Oxobutanoate + H+ + Pyruvate => (S)-2-Aceto-2-hydroxybutanoate + CO2  (cytosol)
   Genes: k141_37_33

7. Ketol-acid reductoisomerase (2-Acetolactate), EC 1.1.1.86
   (S)-2-Aceto-2-hydroxybutanoate + H+ + NADPH <=> (R)-2,3-Dihydroxy-3-methylpentanoate + NADP+  (cytosol)
   Genes: k141_37_35

8. Dihydroxy-acid dehydratase (2,3-dihydroxy-3-methylpentanoate), EC 4.2.1.9
   (R)-2,3-Dihydroxy-3-methylpentanoate => (S)-3-Methyl-2-oxopentanoate + H2O  (cytosol)
   Genes: k141_37_32

9. Isoleucine transaminase, EC 2.6.1.42
   2-Oxoglutarate + L-Isoleucine <=> (S)-3-Methyl-2-oxopentanoate + L-Glutamate  (cytosol)
   Genes: k141_54_381

10. Leucine transaminase, EC 2.6.1.42, 2.6.1.6, 2.6.1.67
   2-Oxoglutarate + L-Leucine <=> 4-Methyl-2-oxopentanoate + L-Glutamate  (cytosol)
   Genes: k141_54_381

11. Acetolactate synthase, EC 2.2.1.6
   H+ + 2 Pyruvate => (S)-2-Acetolactate + CO2  (cytosol)
   Genes: k141_37_33

12. Ketol-acid reductoisomerase (2,3-dihydroxy-3-methylbutanoate), EC 1.1.1.383, 1.1.1.86
   (R)-2,3-Dihydroxy-3-methylbutanoate + NADP+ <=> (S)-2-Acetolactate + H+ + NADPH  (cytosol)
   Genes: k141_37_35

13. IBHH
   2 methylbutyraldehyde + NADH <=> H+ + Isobutanol + NAD+  (cytosol)
   Genes: k141_4_139 or k141_54_256

14. 3-isopropylmalate dehydrogenase, EC 1.1.1.85
   3-Carboxy-2-hydroxy-4-methylpentanoate + NAD+ => 3-Carboxy-4-methyl-2-oxopentanoate + H+ + NADH  (cytosol)
   Genes: k141_37_29

15. 2-Oxo-4-methyl-3-carboxypentanoate decarboxylation, EC 1.1.1.85
   3-Carboxy-4-methyl-2-oxopentanoate + H+ => 4-Methyl-2-oxopentanoate + CO2  (cytosol)
   Genes: k141_37_29 or k141_54_381 (can also be spontaneous)

16. 3-isopropylmalate dehydratase, EC 4.2.1.33
   3-Carboxy-2-hydroxy-4-methylpentanoate <=> 2-Isopropylmaleate + H2O  (cytosol)
   Genes: k141_37_26 or k141_37_27 or (k141_37_26 and k141_37_27)

17. MB2CFO
   FAD + 2-methylbutanoyl-CoA => Trans-2-Methylbut-2-enoyl-CoA + FADH2 + 4 H+  (cytosol)
   Genes: k141_40_154

18. Methylmalonate semialdehyde dehydrogenase, EC 1.2.1.27
   2-Methyl-3-oxopropanoate + CoA + NAD+ => CO2 + NADH + Propanoyl-CoA  (cytosol)

19. L-threonine deaminase, EC 4.3.1.19
   L-Threonine => 2-Oxobutanoate + Ammonium  (cytosol)
   Genes: k141_37_33 or k141_4_67

20. Isoleucine biosynthesi step i
   2-Oxobutanoate + Hydroxy ethyl Thiamin diphosphate => (S)-2-Aceto-2-hydroxybutanoate + Thiamine diphosphate  (cytosol)
   Genes: k141_37_33

Genes: k141_37_33, k141_37_32, k141_4_139, k141_54_256, k141_54_381, k141_37_29, k141_37_26, k141_37_27, k141_37_25, k141_37_28, k141_37_35, k141_40_154, k141_4_67, k141_40_102, k141_4_69